Pathway: Metabolic pathways - Kovacikia minuta (part 1 of 7)
KEGG pathway kov01100
Organism: Kovacikia minuta (Prokaryotes > Bacteria > Cyanobacteriota > Kovacikia)
The steps and any description are KEGG's general ones. This genome's genes are matched to them by orthology.
Class: Pathway map

[Reductive pentose phosphate cycle (Calvin cycle) (module M00165, complete in this genome)]
1) CO2 + D-Ribulose 1,5-bisphosphate <=> 3-Phospho-D-glycerate. D-Ribulose 1,5-bisphosphate + CO2 + H2O <=> 2 3-Phospho-D-glycerate (R00024, EC 4.1.1.39). Catalysed by ribulose-bisphosphate carboxylase large chain: K9N68_31715; ribulose-bisphosphate carboxylase small chain: K9N68_31705.
2) 3-Phospho-D-glycerate <=> 3-Phospho-D-glyceroyl phosphate. ATP + 3-Phospho-D-glycerate <=> ADP + 3-Phospho-D-glyceroyl phosphate (R01512, EC 2.7.2.3). Catalysed by phosphoglycerate kinase: K9N68_22395.
3) 3-Phospho-D-glyceroyl phosphate <=> D-Glyceraldehyde 3-phosphate. D-Glyceraldehyde 3-phosphate + Orthophosphate + NAD+ <=> 3-Phospho-D-glyceroyl phosphate + NADH + H+ (R01061, EC 1.2.1.12, 1.2.1.59). Catalysed by glyceraldehyde 3-phosphate dehydrogenase (phosphorylating): gap (K9N68_21110); glyceraldehyde-3-phosphate dehydrogenase (NAD(P)+) (phosphorylating): K9N68_28790. Alternatively: D-Glyceraldehyde 3-phosphate + Orthophosphate + NADP+ <=> 3-Phospho-D-glyceroyl phosphate + NADPH + H+ (R01063, EC 1.2.1.59). Catalysed by glyceraldehyde-3-phosphate dehydrogenase (NAD(P)+) (phosphorylating): K9N68_28790.
4) D-Glyceraldehyde 3-phosphate <=> Glycerone phosphate (R01015, EC 5.3.1.1). Catalysed by triosephosphate isomerase (TIM): tpiA (K9N68_31190).
5) D-Glyceraldehyde 3-phosphate + Glycerone phosphate <=> D-Fructose 1,6-bisphosphate. D-Fructose 1,6-bisphosphate <=> Glycerone phosphate + D-Glyceraldehyde 3-phosphate (R01068, EC 4.1.2.13). Catalysed by fructose-bisphosphate aldolase, class I: K9N68_34865; fructose-bisphosphate aldolase, class II: fba (K9N68_11010); fructose-bisphosphate aldolase, class I: K9N68_30630.
6) D-Fructose 1,6-bisphosphate <=> D-Fructose 6-phosphate. D-Fructose 1,6-bisphosphate + H2O <=> D-Fructose 6-phosphate + Orthophosphate (R00762, EC 3.1.3.11). Catalysed by fructose-1,6-bisphosphatase I: fbp (K9N68_18725); fructose-1,6-bisphosphatase II / sedoheptulose-1,7-bisphosphatase: glpX (K9N68_22355).
7) D-Fructose 6-phosphate + D-Glyceraldehyde 3-phosphate <=> D-Erythrose 4-phosphate + D-Xylulose 5-phosphate (R01067, EC 2.2.1.1). Catalysed by transketolase: tkt (K9N68_00175).
8) D-Erythrose 4-phosphate + Glycerone phosphate <=> Sedoheptulose 1,7-bisphosphate. Sedoheptulose 1,7-bisphosphate <=> Glycerone phosphate + D-Erythrose 4-phosphate (R01829, EC 4.1.2.13). Catalysed by fructose-bisphosphate aldolase, class I: K9N68_34865; fructose-bisphosphate aldolase, class II: fba; fructose-bisphosphate aldolase, class I: K9N68_30630.
9) From the product of step 7: D-Erythrose 4-phosphate + D-Fructose 6-phosphate <=> Sedoheptulose 7-phosphate + D-Glyceraldehyde 3-phosphate. Sedoheptulose 7-phosphate + D-Glyceraldehyde 3-phosphate <=> D-Erythrose 4-phosphate + D-Fructose 6-phosphate (R08575, EC 2.2.1.2). Catalysed by transaldolase: K9N68_21105.
10) From the product of step 8: Sedoheptulose 1,7-bisphosphate <=> Sedoheptulose 7-phosphate. Sedoheptulose 1,7-bisphosphate + H2O <=> Sedoheptulose 7-phosphate + Orthophosphate (R01845, EC 3.1.3.11, 3.1.3.37). Catalysed by fructose-1,6-bisphosphatase II / sedoheptulose-1,7-bisphosphatase: glpX.
11) Sedoheptulose 7-phosphate + D-Glyceraldehyde 3-phosphate <=> D-Ribose 5-phosphate + D-Xylulose 5-phosphate (R01641, EC 2.2.1.1). Catalysed by transketolase: tkt.
12) D-Ribose 5-phosphate <=> D-Ribulose 5-phosphate (R01056, EC 5.3.1.6). Catalysed by ribose 5-phosphate isomerase A: rpiA (K9N68_21285).
13) From the product of step 11: D-Xylulose 5-phosphate <=> D-Ribulose 5-phosphate. D-Ribulose 5-phosphate <=> D-Xylulose 5-phosphate (R01529, EC 5.1.3.1). Catalysed by ribulose-phosphate 3-epimerase: rpe (K9N68_27945).
14) D-Ribulose 5-phosphate <=> D-Ribulose 1,5-bisphosphate. ATP + D-Ribulose 5-phosphate <=> ADP + D-Ribulose 1,5-bisphosphate (R01523, EC 2.7.1.19). Catalysed by phosphoribulokinase: K9N68_20455.

[Pentose phosphate pathway (Pentose phosphate cycle) (module M00004, complete in this genome)]
1) beta-D-Glucose 6-phosphate <=> D-Glucono-1,5-lactone 6-phosphate. beta-D-Glucose 6-phosphate + NADP+ <=> D-Glucono-1,5-lactone 6-phosphate + NADPH + H+ (R02736, EC 1.1.1.363, 1.1.1.49). Catalysed by glucose-6-phosphate 1-dehydrogenase: zwf (K9N68_18030), zwf (K9N68_18715). Alternatively: beta-D-Glucose 6-phosphate + NAD+ <=> D-Glucono-1,5-lactone 6-phosphate + NADH + H+ (R10907, EC 1.1.1.363). Catalysed by glucose-6-phosphate 1-dehydrogenase: zwf.
2) D-Glucono-1,5-lactone 6-phosphate <=> 6-Phospho-D-gluconate. D-Glucono-1,5-lactone 6-phosphate + H2O <=> 6-Phospho-D-gluconate (R02035, EC 3.1.1.31). Catalysed by 6-phosphogluconolactonase: pgl (K9N68_08260).
3) 6-Phospho-D-gluconate <=> D-Ribulose 5-phosphate. 6-Phospho-D-gluconate + NADP+ <=> D-Ribulose 5-phosphate + CO2 + NADPH + H+ (R01528, EC 1.1.1.44). Catalysed by 6-phosphogluconate dehydrogenase: gndA (K9N68_08770), gnd (K9N68_18025). Alternatively: 6-Phospho-D-gluconate + NAD+ <=> D-Ribulose 5-phosphate + CO2 + NADH + H+ (R10221, EC 1.1.1.343). Catalysed by 6-phosphogluconate dehydrogenase: gndA, gnd.
4) D-Ribulose 5-phosphate <=> D-Xylulose 5-phosphate. Reaction R01529 (rpe), as in step 13 of module M00165.
5) From the product of step 3: D-Ribulose 5-phosphate <=> D-Ribose 5-phosphate. Reaction R01056 (rpiA), as in step 12 of module M00165.
6) D-Ribose 5-phosphate + D-Xylulose 5-phosphate <=> Sedoheptulose 7-phosphate + D-Glyceraldehyde 3-phosphate. Reaction R01641 (tkt), as in step 11 of module M00165.
7) Sedoheptulose 7-phosphate + D-Glyceraldehyde 3-phosphate <=> D-Erythrose 4-phosphate + D-Fructose 6-phosphate. Reaction R08575 (K9N68_21105), as in step 9 of module M00165.
8) D-Erythrose 4-phosphate + D-Xylulose 5-phosphate <=> D-Fructose 6-phosphate + D-Glyceraldehyde 3-phosphate. Reaction R01067 (tkt), as in step 7 of module M00165.
9) D-Fructose 6-phosphate <=> alpha-D-Glucose 6-phosphate. alpha-D-Glucose 6-phosphate <=> D-Fructose 6-phosphate (R13199, EC 5.3.1.9). Catalysed by glucose-6-phosphate isomerase: K9N68_21120.
10) alpha-D-Glucose 6-phosphate <=> beta-D-Glucose 6-phosphate (R02739, EC 5.3.1.9). Catalysed by glucose-6-phosphate isomerase: K9N68_21120.

[Glycolysis (Embden-Meyerhof pathway), glucose => pyruvate (module M00001, complete in this genome)]
1) alpha-D-Glucose <=> alpha-D-Glucose 6-phosphate. ATP + alpha-D-Glucose <=> ADP + alpha-D-Glucose 6-phosphate (R01786, EC 2.7.1.2). Catalysed by glucokinase: K9N68_21125; glucokinase: K9N68_30805. Alternatively: Polyphosphate + alpha-D-Glucose <=> Polyphosphate + alpha-D-Glucose 6-phosphate (R02189, EC 2.7.1.63). Catalysed by polyphosphate glucokinase: K9N68_01985.
2) alpha-D-Glucose 6-phosphate <=> D-Fructose 6-phosphate. Reaction R13199 (K9N68_21120), as in step 9 of module M00004.
3) D-Fructose 6-phosphate <=> D-Fructose 1,6-bisphosphate. ATP + D-Fructose 6-phosphate <=> ADP + D-Fructose 1,6-bisphosphate (R00756, EC 2.7.1.11). Catalysed by ATP-dependent phosphofructokinase / diphosphate-dependent phosphofructokinase: K9N68_32790.
4) D-Fructose 1,6-bisphosphate <=> Glycerone phosphate + D-Glyceraldehyde 3-phosphate. Reaction R01068 (K9N68_34865, fba, K9N68_30630), as in step 5 of module M00165.
5) Glycerone phosphate <=> D-Glyceraldehyde 3-phosphate. Reaction R01015 (tpiA), as in step 4 of module M00165.
6) D-Glyceraldehyde 3-phosphate <=> 3-Phospho-D-glyceroyl phosphate. Reaction R01061 (gap, K9N68_28790), as in step 3 of module M00165. Alternatively: Reaction R01063 (K9N68_28790), as in step 3 of module M00165.
7) 3-Phospho-D-glyceroyl phosphate <=> 3-Phospho-D-glycerate. Reaction R01512 (K9N68_22395), as in step 2 of module M00165.
8) 3-Phospho-D-glycerate <=> 2-Phospho-D-glycerate. 2-Phospho-D-glycerate <=> 3-Phospho-D-glycerate (R01518, EC 5.4.2.11, 5.4.2.12). Catalysed by 2,3-bisphosphoglycerate-dependent phosphoglycerate mutase: K9N68_21130; 2,3-bisphosphoglycerate-independent phosphoglycerate mutase: gpmI (K9N68_12500).
9) 2-Phospho-D-glycerate <=> Phosphoenolpyruvate. 2-Phospho-D-glycerate <=> Phosphoenolpyruvate + H2O (R00658, EC 4.2.1.11). Catalysed by enolase 1/2/3: eno (K9N68_21115).
10) Phosphoenolpyruvate <=> Pyruvate. ATP + Pyruvate <=> ADP + Phosphoenolpyruvate (R00200, EC 2.7.1.40). Catalysed by pyruvate kinase: pyk (K9N68_21135), pyk (K9N68_23220).

[Valine/isoleucine biosynthesis, pyruvate => valine / 2-oxobutanoate => isoleucine (module M00019, complete in this genome)]
1) Pyruvate <=> (S)-2-Acetolactate. (S)-2-Acetolactate + CO2 <=> 2 Pyruvate (R00226, EC 2.2.1.6). Catalysed by acetolactate synthase I/II/III large subunit: K9N68_08150, ilvB (K9N68_14655); acetolactate synthase I/III small subunit: ilvN (K9N68_27440).
2) (S)-2-Acetolactate <=> 3-Hydroxy-3-methyl-2-oxobutanoic acid (R05071, EC 1.1.1.86). Catalysed by ketol-acid reductoisomerase: ilvC (K9N68_30280).
3) 3-Hydroxy-3-methyl-2-oxobutanoic acid => (R)-2,3-Dihydroxy-3-methylbutanoate. (R)-2,3-Dihydroxy-3-methylbutanoate + NADP+ <=> 3-Hydroxy-3-methyl-2-oxobutanoic acid + NADPH + H+ (R04440, EC 1.1.1.86). Catalysed by ketol-acid reductoisomerase: ilvC.
- Alternative to steps 2-3: (S)-2-Acetolactate => (R)-2,3-Dihydroxy-3-methylbutanoate. (R)-2,3-Dihydroxy-3-methylbutanoate + NADP+ <=> (S)-2-Acetolactate + NADPH + H+ (R04439, EC 1.1.1.86). Catalysed by ketol-acid reductoisomerase: ilvC.
4) (R)-2,3-Dihydroxy-3-methylbutanoate <=> 3-Methyl-2-oxobutanoic acid. (R)-2,3-Dihydroxy-3-methylbutanoate <=> 3-Methyl-2-oxobutanoic acid + H2O (R04441, EC 4.2.1.9). Catalysed by dihydroxy-acid dehydratase: ilvD (K9N68_15295), ilvD (K9N68_37035).
5) 3-Methyl-2-oxobutanoic acid <=> L-Valine. L-Valine + 2-Oxoglutarate <=> 3-Methyl-2-oxobutanoic acid + L-Glutamate (R01214, EC 2.6.1.42). Catalysed by branched-chain amino acid aminotransferase: K9N68_09550.
6) New starting compound: 2-Oxobutanoate <=> (S)-2-Aceto-2-hydroxybutanoate. Pyruvate + 2-Oxobutanoate <=> (S)-2-Aceto-2-hydroxybutanoate + CO2 (R08648, EC 2.2.1.6). Catalysed by acetolactate synthase I/II/III large subunit: K9N68_08150, ilvB; acetolactate synthase I/III small subunit: ilvN.
7) (S)-2-Aceto-2-hydroxybutanoate <=> (R)-3-Hydroxy-3-methyl-2-oxopentanoate (R05069, EC 1.1.1.86). Catalysed by ketol-acid reductoisomerase: ilvC.
8) (R)-3-Hydroxy-3-methyl-2-oxopentanoate => (R)-2,3-Dihydroxy-3-methylpentanoate. (R)-2,3-Dihydroxy-3-methylpentanoate + NADP+ <=> (R)-3-Hydroxy-3-methyl-2-oxopentanoate + NADPH + H+ (R05068, EC 1.1.1.86). Catalysed by ketol-acid reductoisomerase: ilvC.
9) (R)-2,3-Dihydroxy-3-methylpentanoate <=> (S)-3-Methyl-2-oxopentanoic acid. (R)-2,3-Dihydroxy-3-methylpentanoate <=> (S)-3-Methyl-2-oxopentanoic acid + H2O (R05070, EC 4.2.1.9). Catalysed by dihydroxy-acid dehydratase: ilvD.
10) (S)-3-Methyl-2-oxopentanoic acid <=> L-Isoleucine. L-Isoleucine + 2-Oxoglutarate <=> (S)-3-Methyl-2-oxopentanoic acid + L-Glutamate (R02199, EC 2.6.1.42). Catalysed by branched-chain amino acid aminotransferase: K9N68_09550.

[PreQ1 biosynthesis, GTP => 7-Aminomethyl-7-deazaguanine (module M00988, complete in this genome)]
1) GTP <=> Formamidopyrimidine nucleoside triphosphate. GTP + H2O <=> Formamidopyrimidine nucleoside triphosphate (R00428, EC 3.5.4.16). Catalysed by GTP cyclohydrolase IA: folE (K9N68_11160).
2) Formamidopyrimidine nucleoside triphosphate <=> 2,5-Diaminopyrimidine nucleoside triphosphate. Formamidopyrimidine nucleoside triphosphate + H2O <=> 2,5-Diaminopyrimidine nucleoside triphosphate + Formate (R05046, EC 3.5.4.16). Catalysed by GTP cyclohydrolase IA: folE.
3) 2,5-Diaminopyrimidine nucleoside triphosphate <=> 2,5-Diamino-6-(5'-triphosphoryl-3',4'-trihydroxy-2'-oxopentyl)-amino-4-oxopyrimidine (R05048, EC 3.5.4.16). Catalysed by GTP cyclohydrolase IA: folE.
4) 2,5-Diamino-6-(5'-triphosphoryl-3',4'-trihydroxy-2'-oxopentyl)-amino-4-oxopyrimidine <=> 7,8-Dihydroneopterin 3'-triphosphate. 7,8-Dihydroneopterin 3'-triphosphate + H2O <=> 2,5-Diamino-6-(5'-triphosphoryl-3',4'-trihydroxy-2'-oxopentyl)-amino-4-oxopyrimidine (R04639, EC 3.5.4.16). Catalysed by GTP cyclohydrolase IA: folE.
5) 7,8-Dihydroneopterin 3'-triphosphate <=> 6-Carboxy-5,6,7,8-tetrahydropterin. 7,8-Dihydroneopterin 3'-triphosphate + H2O <=> 6-Carboxy-5,6,7,8-tetrahydropterin + Acetaldehyde + Triphosphate (R09959, EC 4.1.2.50). Catalysed by 6-pyruvoyltetrahydropterin/6-carboxytetrahydropterin synthase: K9N68_19875, K9N68_26715.
6) 6-Carboxy-5,6,7,8-tetrahydropterin <=> 7-Carboxy-7-carbaguanine. 6-Carboxy-5,6,7,8-tetrahydropterin <=> 7-Carboxy-7-carbaguanine + Ammonia (R10002, EC 4.3.99.3). Catalysed by 7-carboxy-7-deazaguanine synthase: K9N68_19870.
7) 7-Carboxy-7-carbaguanine <=> 7-Cyano-7-carbaguanine. 2 ATP + Ammonia + 7-Carboxy-7-carbaguanine <=> 2 AMP + 2 Diphosphate + 7-Cyano-7-carbaguanine (R09978, EC 6.3.4.20). Catalysed by 7-cyano-7-deazaguanine synthase: queC (K9N68_31430), K9N68_38005.
8) 7-Cyano-7-carbaguanine <=> 7-Aminomethyl-7-carbaguanine. 7-Aminomethyl-7-carbaguanine + 2 NADP+ <=> 7-Cyano-7-carbaguanine + 2 NADPH + 2 H+ (R07605, EC 1.7.1.13). Catalysed by 7-cyano-7-deazaguanine reductase: queF (K9N68_15980).

[Citrate cycle, first carbon oxidation, oxaloacetate => 2-oxoglutarate (module M00010, complete in this genome)]
1) Oxaloacetate + Acetyl-CoA <=> Citrate. Citrate + CoA <=> Acetyl-CoA + H2O + Oxaloacetate (R00351, EC 2.3.3.1, 2.3.3.5). Catalysed by citrate synthase: K9N68_30880.
2) Citrate <=> Isocitrate. Citrate <=> cis-Aconitate + H2O (R01325, EC 4.2.1.3). Catalysed by aconitate hydratase: K9N68_00590; aconitate hydratase 2 / 2-methylisocitrate dehydratase: acnB (K9N68_15105). Then: Isocitrate <=> cis-Aconitate + H2O (R01900, EC 4.2.1.3). Catalysed by aconitate hydratase: K9N68_00590; aconitate hydratase 2 / 2-methylisocitrate dehydratase: acnB. Alternatively: Citrate <=> Isocitrate (R01324, EC 4.2.1.3). Catalysed by aconitate hydratase: K9N68_00590; aconitate hydratase 2 / 2-methylisocitrate dehydratase: acnB.
3) Isocitrate <=> 2-Oxoglutarate. Isocitrate + NADP+ <=> Oxalosuccinate + NADPH + H+ (R01899, EC 1.1.1.42). Catalysed by isocitrate dehydrogenase: K9N68_23605. Then: Oxalosuccinate <=> 2-Oxoglutarate + CO2 (R00268, EC 1.1.1.42). Catalysed by isocitrate dehydrogenase: K9N68_23605. Alternatively: Isocitrate + NADP+ <=> 2-Oxoglutarate + CO2 + NADPH + H+ (R00267, EC 1.1.1.42). Catalysed by isocitrate dehydrogenase: K9N68_23605.

[Tryptophan biosynthesis, chorismate => tryptophan (module M00023, complete in this genome)]
1) Chorismate <=> Anthranilate. Chorismate + Ammonia <=> Anthranilate + Pyruvate + H2O (R00985, EC 4.1.3.27). Catalysed by anthranilate synthase component I: K9N68_07390; anthranilate synthase component II: K9N68_05435. Alternatively: Chorismate + L-Glutamine <=> Anthranilate + Pyruvate + L-Glutamate (R00986, EC 4.1.3.27). Catalysed by anthranilate synthase component I: K9N68_07390; anthranilate synthase component II: K9N68_05435.
2) Anthranilate <=> N-(5-Phospho-D-ribosyl)anthranilate. N-(5-Phospho-D-ribosyl)anthranilate + Diphosphate <=> Anthranilate + 5-Phospho-alpha-D-ribose 1-diphosphate (R01073, EC 2.4.2.18). Catalysed by anthranilate phosphoribosyltransferase: trpD (K9N68_11150).
3) N-(5-Phospho-D-ribosyl)anthranilate <=> 1-(2-Carboxyphenylamino)-1-deoxy-D-ribulose 5-phosphate (R03509, EC 5.3.1.24). Catalysed by phosphoribosylanthranilate isomerase: K9N68_33400.
4) 1-(2-Carboxyphenylamino)-1-deoxy-D-ribulose 5-phosphate <=> Indoleglycerol phosphate. 1-(2-Carboxyphenylamino)-1-deoxy-D-ribulose 5-phosphate <=> Indoleglycerol phosphate + CO2 + H2O (R03508, EC 4.1.1.48). Catalysed by indole-3-glycerol phosphate synthase: trpC (K9N68_23295).
5) Indoleglycerol phosphate <=> L-Tryptophan. L-Serine + Indoleglycerol phosphate <=> L-Tryptophan + D-Glyceraldehyde 3-phosphate + H2O (R02722, EC 4.2.1.20). Catalysed by tryptophan synthase alpha chain: trpA (K9N68_33165); tryptophan synthase beta chain: trpB (K9N68_17710).

[Adenine ribonucleotide degradation, AMP => Urate (module M00958, complete in this genome)]
1) AMP <=> IMP. Reaction R00181. No gene is listed for this step.
2) IMP <=> Inosine. IMP + H2O <=> Inosine + Orthophosphate (R01126, EC 3.1.3.5). Catalysed by 5'-nucleotidase: K9N68_16530; 5'/3'-nucleotidase: surE (K9N68_32105), surE (K9N68_32795).
3) From the substrate of step 1: AMP <=> Adenosine. AMP + H2O <=> Adenosine + Orthophosphate (R00183, EC 3.1.3.5). Catalysed by 5'-nucleotidase: K9N68_16530; 5'/3'-nucleotidase: surE.
4) Adenosine <=> Inosine. Adenosine + H2O <=> Inosine + Ammonia (R01560, EC 3.5.4.4). Catalysed by adenosine deaminase: K9N68_33625; purine-nucleoside/S-methyl-5'-thioadenosine phosphorylase / adenosine deaminase: pgeF (K9N68_12625).
5) Inosine <=> Hypoxanthine. Inosine + Orthophosphate <=> Hypoxanthine + alpha-D-Ribose 1-phosphate (R01863, EC 2.4.2.1). Catalysed by purine-nucleoside/S-methyl-5'-thioadenosine phosphorylase / adenosine deaminase: pgeF.
6) Hypoxanthine <=> Xanthine. Hypoxanthine + NAD+ + H2O <=> Xanthine + NADH + H+ (R01768, EC 1.17.1.4). Catalysed by xanthine dehydrogenase YagR molybdenum-binding subunit: K9N68_16510; xanthine dehydrogenase YagS FAD-binding subunit: K9N68_16515; xanthine dehydrogenase small subunit: xdhA (K9N68_18845); xanthine dehydrogenase large subunit: xdhB (K9N68_18855); xanthine dehydrogenase YagT iron-sulfur-binding subunit: K9N68_16520.
7) Xanthine <=> Urate. Xanthine + NAD+ + H2O <=> Urate + NADH + H+ (R02103, EC 1.17.1.4). Catalysed by xanthine dehydrogenase YagR molybdenum-binding subunit: K9N68_16510; xanthine dehydrogenase YagS FAD-binding subunit: K9N68_16515; xanthine dehydrogenase small subunit: xdhA; xanthine dehydrogenase large subunit: xdhB; xanthine dehydrogenase YagT iron-sulfur-binding subunit: K9N68_16520.

[Guanine ribonucleotide biosynthesis, IMP => GDP,GTP (module M00050, complete in this genome)]
1) IMP <=> Xanthosine 5'-phosphate. IMP + NAD+ + H2O <=> Xanthosine 5'-phosphate + NADH + H+ (R01130, EC 1.1.1.205). Catalysed by IMP dehydrogenase: K9N68_18775.
2) Xanthosine 5'-phosphate <=> GMP. ATP + Xanthosine 5'-phosphate + Ammonia <=> AMP + Diphosphate + GMP (R01230, EC 6.3.5.2). Catalysed by GMP synthase (glutamine-hydrolysing): guaA (K9N68_01340). Alternatively: ATP + Xanthosine 5'-phosphate + L-Glutamine + H2O <=> AMP + Diphosphate + GMP + L-Glutamate (R01231, EC 6.3.5.2). Catalysed by GMP synthase (glutamine-hydrolysing): guaA.
3) GMP <=> GDP. ATP + GMP <=> ADP + GDP (R00332, EC 2.7.4.8). Catalysed by guanylate kinase: gmk (K9N68_08110).
4) GDP <=> GTP. ATP + GDP <=> ADP + GTP (R00330, EC 2.7.4.6). Catalysed by nucleoside-diphosphate kinase: ndk (K9N68_12415).

[Pyrimidine ribonucleotide biosynthesis, UMP => UDP/UTP,CDP/CTP (module M00052, complete in this genome)]
1) UMP <=> UDP. ATP + UMP <=> ADP + UDP (R00158, EC 2.7.4.22). Catalysed by uridylate kinase: pyrH (K9N68_30975).
2) UDP <=> UTP. ATP + UDP <=> ADP + UTP (R00156, EC 2.7.4.6). Catalysed by nucleoside-diphosphate kinase: ndk.
3) UTP <=> CTP. ATP + UTP + Ammonia <=> ADP + Orthophosphate + CTP (R00571, EC 6.3.4.2). Catalysed by CTP synthase: K9N68_23330. Alternatively: ATP + UTP + L-Glutamine + H2O <=> ADP + Orthophosphate + CTP + L-Glutamate (R00573, EC 6.3.4.2). Catalysed by CTP synthase: K9N68_23330.
4) CTP <=> CDP. ATP + CDP <=> ADP + CTP (R00570, EC 2.7.4.6). Catalysed by nucleoside-diphosphate kinase: ndk.

[NAD biosynthesis, aspartate => quinolinate => NAD (module M00115, complete in this genome)]
1) L-Aspartate <=> Iminoaspartate. L-Aspartate + Oxygen <=> Iminoaspartate + Hydrogen peroxide (R00481, EC 1.4.3.16). Catalysed by L-aspartate oxidase: nadB (K9N68_26960).
2) Iminoaspartate <=> Quinolinate. Quinolinate + 2 H2O + Orthophosphate <=> Iminoaspartate + Glycerone phosphate (R04292, EC 2.5.1.72). Catalysed by quinolinate synthase: nadA (K9N68_11080).
3) Quinolinate <=> Nicotinate D-ribonucleotide. Nicotinate D-ribonucleotide + Diphosphate + CO2 <=> Quinolinate + 5-Phospho-alpha-D-ribose 1-diphosphate (R03348, EC 2.4.2.19). Catalysed by nicotinate-nucleotide pyrophosphorylase (carboxylating): nadC (K9N68_14165).
4) Nicotinate D-ribonucleotide <=> Deamino-NAD+. ATP + Nicotinate D-ribonucleotide <=> Diphosphate + Deamino-NAD+ (R03005, EC 2.7.7.18). Catalysed by nicotinate-nucleotide adenylyltransferase: K9N68_23410, nadD (K9N68_28785).
5) Deamino-NAD+ <=> NAD+. ATP + Deamino-NAD+ + L-Glutamine + H2O <=> AMP + Diphosphate + NAD+ + L-Glutamate (R00257, EC 6.3.5.1). Catalysed by NAD+ synthase (glutamine-hydrolysing): K9N68_20510.

[Coenzyme A biosynthesis, pantothenate => CoA (module M00120, complete in this genome)]
1) Pantothenate <=> D-4'-Phosphopantothenate. ATP + Pantothenate <=> ADP + D-4'-Phosphopantothenate (R03018, EC 2.7.1.33). Catalysed by type III pantothenate kinase: K9N68_07840.
2) D-4'-Phosphopantothenate <=> (R)-4'-Phosphopantothenoyl-L-cysteine. CTP + D-4'-Phosphopantothenate + L-Cysteine <=> CMP + Diphosphate + (R)-4'-Phosphopantothenoyl-L-cysteine (R04231, EC 6.3.2.5). Catalysed by phosphopantothenoylcysteine decarboxylase / phosphopantothenate---cysteine ligase: coaBC (K9N68_27795).
3) (R)-4'-Phosphopantothenoyl-L-cysteine <=> Pantetheine 4'-phosphate. (R)-4'-Phosphopantothenoyl-L-cysteine <=> Pantetheine 4'-phosphate + CO2 (R03269, EC 4.1.1.36). Catalysed by phosphopantothenoylcysteine decarboxylase / phosphopantothenate---cysteine ligase: coaBC.
4) Pantetheine 4'-phosphate <=> Dephospho-CoA. ATP + Pantetheine 4'-phosphate <=> Diphosphate + Dephospho-CoA (R03035, EC 2.7.7.3). Catalysed by pantetheine-phosphate adenylyltransferase: coaD (K9N68_07355).
5) Dephospho-CoA <=> CoA. ATP + Dephospho-CoA <=> ADP + CoA (R00130, EC 2.7.1.24). Catalysed by dephospho-CoA kinase: coaE (K9N68_01675).

[Biotin biosynthesis, pimeloyl-ACP/CoA => biotin (module M00123, complete in this genome)]
1) Pimeloyl-[acyl-carrier protein] <=> 8-Amino-7-oxononanoate. Pimeloyl-[acyl-carrier protein] + L-Alanine <=> 8-Amino-7-oxononanoate + Acyl-carrier protein + CO2 (R10124, EC 2.3.1.47). Catalysed by 8-amino-7-oxononanoate synthase: K9N68_18780.
2) New starting compound: Pimeloyl-CoA <=> 8-Amino-7-oxononanoate. Pimeloyl-CoA + L-Alanine <=> 8-Amino-7-oxononanoate + CoA + CO2 (R03210, EC 2.3.1.47). Catalysed by 8-amino-7-oxononanoate synthase: K9N68_18780.
3) 8-Amino-7-oxononanoate <=> 7,8-Diaminononanoate. S-Adenosyl-L-methionine + 8-Amino-7-oxononanoate <=> S-Adenosyl-4-methylthio-2-oxobutanoate + 7,8-Diaminononanoate (R03231, EC 2.6.1.62). Catalysed by adenosylmethionine---8-amino-7-oxononanoate aminotransferase: bioA (K9N68_36005).
4) 7,8-Diaminononanoate <=> Dethiobiotin. ATP + 7,8-Diaminononanoate + CO2 <=> ADP + Orthophosphate + Dethiobiotin (R03182, EC 6.3.3.3). Catalysed by dethiobiotin synthetase: bioD (K9N68_07285).
5) Dethiobiotin <=> Biotin. Dethiobiotin + Sulfur donor + 2 S-Adenosyl-L-methionine + 2 e- + 2 H+ <=> Biotin + 2 L-Methionine + 2 5'-Deoxyadenosine (R01078, EC 2.8.1.6). Catalysed by biotin synthase: bioB (K9N68_26445).

[Molybdenum cofactor biosynthesis, GTP => molybdenum cofactor (module M00880, complete in this genome)]
1) GTP <=> (8S)-3',8-Cyclo-7,8-dihydroguanosine 5'-triphosphate. GTP + S-Adenosyl-L-methionine + Reduced acceptor <=> (8S)-3',8-Cyclo-7,8-dihydroguanosine 5'-triphosphate + 5'-Deoxyadenosine + L-Methionine + Acceptor (R09394, EC 4.1.99.22). Catalysed by GTP 3',8-cyclase: moaA (K9N68_01365).
2) (8S)-3',8-Cyclo-7,8-dihydroguanosine 5'-triphosphate <=> Precursor Z. (8S)-3',8-Cyclo-7,8-dihydroguanosine 5'-triphosphate + H2O <=> Precursor Z + Diphosphate (R11372, EC 4.6.1.17). Catalysed by cyclic pyranopterin monophosphate synthase: moaC (K9N68_07930).
3) Precursor Z <=> Molybdopterin. Precursor Z + 2 Thiocarboxy-[sulfur-carrier protein] <=> Molybdopterin + 2 Sulfur-carrier protein (R09395, EC 2.8.1.12). Catalysed by molybdopterin synthase catalytic subunit: K9N68_14610.
4) Molybdopterin <=> Adenylated molybdopterin. ATP + Molybdopterin <=> Diphosphate + Adenylated molybdopterin (R09726, EC 2.7.7.75). Catalysed by molybdopterin adenylyltransferase: K9N68_22325.
5) Adenylated molybdopterin <=> Molybdoenzyme molybdenum cofactor. Adenylated molybdopterin + Molybdate <=> Molybdoenzyme molybdenum cofactor + AMP + H2O (R09735, EC 2.10.1.1). Catalysed by molybdopterin molybdotransferase: K9N68_11880.

[Adenine ribonucleotide biosynthesis, IMP => ADP,ATP (module M00049, complete in this genome)]
1) IMP <=> N6-(1,2-Dicarboxyethyl)-AMP. GTP + IMP + L-Aspartate <=> GDP + Orthophosphate + N6-(1,2-Dicarboxyethyl)-AMP (R01135, EC 6.3.4.4). Catalysed by adenylosuccinate synthase: K9N68_33620.
2) N6-(1,2-Dicarboxyethyl)-AMP <=> AMP. N6-(1,2-Dicarboxyethyl)-AMP <=> Fumarate + AMP (R01083, EC 4.3.2.2). Catalysed by adenylosuccinate lyase: purB (K9N68_27420).
3) AMP <=> ADP. ATP + AMP <=> 2 ADP (R00127, EC 2.7.4.3). Catalysed by adenylate kinase: K9N68_26260.
4) ADP <=> ATP. ATP + NDP <=> ADP + Nucleoside triphosphate (R00331, EC 2.7.4.6). Catalysed by nucleoside-diphosphate kinase: ndk.

[Polyamine biosynthesis, arginine => agmatine => putrescine => spermidine (module M00133, complete in this genome)]
1) L-Arginine <=> Agmatine. L-Arginine <=> Agmatine + CO2 (R00566, EC 4.1.1.19). Catalysed by arginine decarboxylase: speA (K9N68_32285).
2) Agmatine <=> Putrescine. Agmatine + H2O <=> Putrescine + Urea (R01157, EC 3.5.3.11). Catalysed by agmatinase: K9N68_02275.
3) New starting compound: S-Adenosyl-L-methionine <=> S-Adenosylmethioninamine. S-Adenosyl-L-methionine + H+ <=> S-Adenosylmethioninamine + CO2 (R00178, EC 4.1.1.50). Catalysed by S-adenosylmethionine decarboxylase: K9N68_16310.
4) S-Adenosylmethioninamine + Putrescine <=> Spermidine. S-Adenosylmethioninamine + Putrescine <=> 5'-Methylthioadenosine + Spermidine (R01920, EC 2.5.1.16). Catalysed by spermidine synthase: K9N68_03590, K9N68_26825.

[Leucine biosynthesis, 2-oxoisovalerate => 2-oxoisocaproate (module M00432, complete in this genome)]
1) 3-Methyl-2-oxobutanoic acid + Acetyl-CoA <=> alpha-Isopropylmalate. alpha-Isopropylmalate + CoA <=> Acetyl-CoA + 3-Methyl-2-oxobutanoic acid + H2O (R01213, EC 2.3.3.13). Catalysed by 2-isopropylmalate synthase: K9N68_27200, cimA (K9N68_31970).
2) alpha-Isopropylmalate => (2R,3S)-3-Isopropylmalate. alpha-Isopropylmalate <=> 2-Isopropylmaleate + H2O (R03968, EC 4.2.1.33). Catalysed by 3-isopropylmalate/(R)-2-methylmalate dehydratase large subunit: leuC (K9N68_28115); 3-isopropylmalate/(R)-2-methylmalate dehydratase small subunit: leuD (K9N68_14145). Then: (2R,3S)-3-Isopropylmalate <=> 2-Isopropylmaleate + H2O (R04001, EC 4.2.1.33). Catalysed by 3-isopropylmalate/(R)-2-methylmalate dehydratase large subunit: leuC; 3-isopropylmalate/(R)-2-methylmalate dehydratase small subunit: leuD.
3) (2R,3S)-3-Isopropylmalate <=> 4-Methyl-2-oxopentanoate. (2R,3S)-3-Isopropylmalate + NAD+ <=> (2S)-2-Isopropyl-3-oxosuccinate + NADH + H+ (R04426, EC 1.1.1.85). Catalysed by 3-isopropylmalate dehydrogenase: leuB (K9N68_16955). Then: 4-Methyl-2-oxopentanoate + CO2 <=> (2S)-2-Isopropyl-3-oxosuccinate (R01652). Non-enzymatic.

[Fatty acid biosynthesis, initiation (module M00082, complete in this genome)]
1) Acetyl-CoA <=> Malonyl-CoA. ATP + Acetyl-CoA + HCO3- <=> ADP + Orthophosphate + Malonyl-CoA (R00742, EC 6.4.1.2). Catalysed by acetyl-CoA carboxylase, biotin carboxylase subunit: accC (K9N68_15680); acetyl-CoA carboxylase carboxyl transferase subunit alpha: K9N68_11170; acetyl-CoA carboxylase carboxyl transferase subunit beta: accD (K9N68_11740); acetyl-CoA carboxylase biotin carboxyl carrier protein: accB (K9N68_06150).
2) Malonyl-CoA <=> Malonyl-[acyl-carrier protein]. Malonyl-CoA + Acyl-carrier protein <=> CoA + Malonyl-[acyl-carrier protein] (R01626, EC 2.3.1.39). Catalysed by [acyl-carrier-protein] S-malonyltransferase: fabD (K9N68_15755).
3) From the substrate of step 1: Acetyl-CoA <=> Acetyl-[acyl-carrier protein]. Reaction R01624. No gene is listed for this step.
4) Acetyl-[acyl-carrier protein] + Malonyl-[acyl-carrier protein] <=> Acetoacetyl-[acp]. Acetyl-[acyl-carrier protein] + Malonyl-[acyl-carrier protein] <=> Acetoacetyl-[acp] + CO2 + Acyl-carrier protein (R04355, EC 2.3.1.179). Catalysed by 3-oxoacyl-[acyl-carrier-protein] synthase II: fabF (K9N68_00125), K9N68_26015.
- Alternative to steps 3-4: Acetyl-CoA + Malonyl-[acyl-carrier protein] <=> Acetoacetyl-[acp]. Acetyl-CoA + Malonyl-[acyl-carrier protein] <=> Acetoacetyl-[acp] + CoA + CO2 (R10707, EC 2.3.1.180). Catalysed by 3-oxoacyl-[acyl-carrier-protein] synthase III: K9N68_15770, K9N68_18055.

[dTDP-L-Rha biosynthesis, Glc-1P => dTDP-L-Rha (module M00793, complete in this genome)]
1) D-Glucose 1-phosphate <=> dTDP-glucose. dTTP + D-Glucose 1-phosphate <=> Diphosphate + dTDP-glucose (R02328, EC 2.7.7.24). Catalysed by glucose-1-phosphate thymidylyltransferase: K9N68_15480, K9N68_20670.
2) dTDP-glucose <=> dTDP-4-oxo-6-deoxy-D-glucose. dTDP-glucose <=> dTDP-4-oxo-6-deoxy-D-glucose + H2O (R06513, EC 4.2.1.46). Catalysed by dTDP-glucose 4,6-dehydratase: K9N68_10985, rfbB (K9N68_15475).
3) dTDP-4-oxo-6-deoxy-D-glucose <=> dTDP-4-dehydro-beta-L-rhamnose (R06514, EC 5.1.3.13). Catalysed by dTDP-4-dehydrorhamnose 3,5-epimerase: K9N68_10995, rfbC (K9N68_15485).
4) dTDP-4-dehydro-beta-L-rhamnose <=> dTDP-L-rhamnose. dTDP-L-rhamnose + NADP+ <=> dTDP-4-dehydro-beta-L-rhamnose + NADPH + H+ (R02777, EC 1.1.1.133). Catalysed by dTDP-4-dehydrorhamnose reductase: K9N68_29580.

[Guanine ribonucleotide degradation, GMP => Urate (module M00959, complete in this genome)]
1) GMP <=> Guanosine. GMP + H2O <=> Guanosine + Orthophosphate (R01227, EC 3.1.3.5). Catalysed by 5'-nucleotidase: K9N68_16530; 5'/3'-nucleotidase: surE.
2) Guanosine <=> Guanine. Guanosine + Orthophosphate <=> Guanine + alpha-D-Ribose 1-phosphate (R02147, EC 2.4.2.1). Catalysed by purine-nucleoside/S-methyl-5'-thioadenosine phosphorylase / adenosine deaminase: pgeF.
3) Guanine <=> Xanthine. Guanine + H2O <=> Xanthine + Ammonia (R01676, EC 3.5.4.3). Catalysed by guanine deaminase: guaD (K9N68_31825).
4) Xanthine <=> Urate. Reaction R02103 (K9N68_16510, K9N68_16515, xdhA, xdhB, K9N68_16520), as in step 7 of module M00958.

[Zeaxanthin biosynthesis, lycopene => beta-carotene => zeaxanthin (module M01045, complete in this genome)]
1) Lycopene <=> gamma-Carotene (R05341, EC 5.5.1.19). Catalysed by lycopene cyclase CruA: K9N68_28720.
2) gamma-Carotene <=> beta-Carotene (R03824, EC 5.5.1.19). Catalysed by lycopene cyclase CruA: K9N68_28720.
3) beta-Carotene => beta-Cryptoxanthin. beta-Carotene + 2 Reduced ferredoxin + H+ + Oxygen <=> beta-Cryptoxanthin + 2 Oxidized ferredoxin + H2O (R07558, EC 1.14.13.-). Catalysed by beta-carotene hydroxylase: K9N68_23525.
4) beta-Cryptoxanthin => Zeaxanthin. beta-Cryptoxanthin + 2 Reduced ferredoxin + H+ + Oxygen <=> Zeaxanthin + 2 Oxidized ferredoxin + H2O (R07559, EC 1.14.13.-). Catalysed by beta-carotene hydroxylase: K9N68_23525.
